SRR9221955.asm1 (Gibbons-Lab/2021_microbiome_course_data): Central Metabolism
Organism: an organism or community that the file does not name
3 reactions and 2 genes.
The model file names no subsystems; reactions are grouped by the subsystem or pathway that their identifiers have in BiGG, VMH, KEGG or MetaCyc, so a group may be only a fragment of its pathway.

reaction | equation | compartment | EC | gene rule | PMID
1,3-propanediol dehydrogenase | 3-Hydroxypropanal + H+ + Nicotinamide adenine dinucleotide - reduced <-> 1,3-Propanediol + Nicotinamide adenine dinucleotide | cytosol | 1.1.1.202 | k79_134_22 | -
Inositol 2-dehydrogenase | Myo-Inositol + Nicotinamide adenine dinucleotide -> 2-Inosose + H+ + Nicotinamide adenine dinucleotide - reduced | cytosol | 1.1.1.18 | - | -
Pyruvate,phosphate dikinase. | ATP + Phosphate + Pyruvate -> AMP + H+ + Phosphoenolpyruvate + Diphosphate | cytosol | 2.7.9.1 | k79_169_22 | -